Metabolic pathways - Pectobacterium parmentieri WPP163 (part 1 of 9)
KEGG pathway pwa01100
Organism: Pectobacterium parmentieri WPP163 (Prokaryotes > Bacteria > Enterobacteria > Pectobacterium)
The steps and any description are KEGG's general ones. This genome's genes are matched to them by orthology.
Class: Pathway map

Fatty acid biosynthesis, elongation (module M00083, complete in this genome):
Step 1: Acetyl-[acyl-carrier protein] + Malonyl-[acyl-carrier protein] <=> Acetoacetyl-[acp]. Acetyl-[acyl-carrier protein] + Malonyl-[acyl-carrier protein] <=> Acetoacetyl-[acp] + CO2 + Acyl-carrier protein (R04355, EC 2.3.1.179, 2.3.1.41). Catalysed by 3-oxoacyl-[acyl-carrier-protein] synthase I: Pecwa_1459, Pecwa_4579; 3-oxoacyl-[acyl-carrier-protein] synthase II: Pecwa_2806, Pecwa_4582.
Step 2: Acetoacetyl-[acp] <=> (3R)-3-Hydroxybutanoyl-[acyl-carrier protein]. (3R)-3-Hydroxybutanoyl-[acyl-carrier protein] + NADP+ <=> Acetoacetyl-[acp] + NADPH + H+ (R04533, EC 1.1.1.100). Catalysed by 3-oxoacyl-[acyl-carrier protein] reductase: Pecwa_2808, Pecwa_3713, Pecwa_4581.
Step 3: (3R)-3-Hydroxybutanoyl-[acyl-carrier protein] <=> But-2-enoyl-[acyl-carrier protein]. (3R)-3-Hydroxybutanoyl-[acyl-carrier protein] <=> But-2-enoyl-[acyl-carrier protein] + H2O (R04428, EC 4.2.1.59). Catalysed by 3-hydroxyacyl-[acyl-carrier protein] dehydratase / trans-2-decenoyl-[acyl-carrier protein] isomerase: Pecwa_2861; 3-hydroxyacyl-[acyl-carrier-protein] dehydratase: Pecwa_3349.
Step 4: But-2-enoyl-[acyl-carrier protein] <=> Butyryl-[acp]. Butyryl-[acp] + NAD+ <=> But-2-enoyl-[acyl-carrier protein] + NADH + H+ (R04429, EC 1.3.1.9). Catalysed by enoyl-[acyl-carrier protein] reductase I: Pecwa_2618. Alternatively: Butyryl-[acp] + NADP+ <=> But-2-enoyl-[acyl-carrier protein] + NADPH + H+ (R04430, EC 1.3.1.10). Catalysed by enoyl-[acyl-carrier protein] reductase I: Pecwa_2618.
Step 5: Butyryl-[acp] + Malonyl-[acyl-carrier protein] <=> 3-Oxohexanoyl-[acp]. Butyryl-[acp] + Malonyl-[acyl-carrier protein] <=> 3-Oxohexanoyl-[acp] + CO2 + Acyl-carrier protein (R04952, EC 2.3.1.179, 2.3.1.41). Catalysed by 3-oxoacyl-[acyl-carrier-protein] synthase I: Pecwa_1459, Pecwa_4579; 3-oxoacyl-[acyl-carrier-protein] synthase II: Pecwa_2806, Pecwa_4582.
Step 6: 3-Oxohexanoyl-[acp] <=> (3R)-3-Hydroxyhexanoyl-[acyl-carrier protein]. (3R)-3-Hydroxyhexanoyl-[acyl-carrier protein] + NADP+ <=> 3-Oxohexanoyl-[acp] + NADPH + H+ (R04953, EC 1.1.1.100). Catalysed by 3-oxoacyl-[acyl-carrier protein] reductase: Pecwa_2808, Pecwa_3713, Pecwa_4581.
Step 7: (3R)-3-Hydroxyhexanoyl-[acyl-carrier protein] <=> trans-Hex-2-enoyl-[acp]. (3R)-3-Hydroxyhexanoyl-[acyl-carrier protein] <=> trans-Hex-2-enoyl-[acp] + H2O (R04954, EC 4.2.1.59). Catalysed by 3-hydroxyacyl-[acyl-carrier protein] dehydratase / trans-2-decenoyl-[acyl-carrier protein] isomerase: Pecwa_2861; 3-hydroxyacyl-[acyl-carrier-protein] dehydratase: Pecwa_3349.
Step 8: trans-Hex-2-enoyl-[acp] <=> Hexanoyl-[acp]. Hexanoyl-[acp] + NAD+ <=> trans-Hex-2-enoyl-[acp] + NADH + H+ (R04955, EC 1.3.1.9). Catalysed by enoyl-[acyl-carrier protein] reductase I: Pecwa_2618. Alternatively: Hexanoyl-[acp] + NADP+ <=> trans-Hex-2-enoyl-[acp] + NADPH + H+ (R04956, EC 1.3.1.10). Catalysed by enoyl-[acyl-carrier protein] reductase I: Pecwa_2618.
Step 9: Hexanoyl-[acp] + Malonyl-[acyl-carrier protein] <=> 3-Oxooctanoyl-[acp]. Hexanoyl-[acp] + Malonyl-[acyl-carrier protein] <=> 3-Oxooctanoyl-[acp] + CO2 + Acyl-carrier protein (R04957, EC 2.3.1.179, 2.3.1.41). Catalysed by 3-oxoacyl-[acyl-carrier-protein] synthase I: Pecwa_1459, Pecwa_4579; 3-oxoacyl-[acyl-carrier-protein] synthase II: Pecwa_2806, Pecwa_4582.
Step 10: 3-Oxooctanoyl-[acp] <=> (3R)-3-Hydroxyoctanoyl-[acyl-carrier protein]. (3R)-3-Hydroxyoctanoyl-[acyl-carrier protein] + NADP+ <=> 3-Oxooctanoyl-[acp] + NADPH + H+ (R04536, EC 1.1.1.100). Catalysed by 3-oxoacyl-[acyl-carrier protein] reductase: Pecwa_2808, Pecwa_3713, Pecwa_4581.
Step 11: (3R)-3-Hydroxyoctanoyl-[acyl-carrier protein] <=> trans-Oct-2-enoyl-[acp]. (3R)-3-Hydroxyoctanoyl-[acyl-carrier protein] <=> trans-Oct-2-enoyl-[acp] + H2O (R04537, EC 4.2.1.59). Catalysed by 3-hydroxyacyl-[acyl-carrier protein] dehydratase / trans-2-decenoyl-[acyl-carrier protein] isomerase: Pecwa_2861; 3-hydroxyacyl-[acyl-carrier-protein] dehydratase: Pecwa_3349.
Step 12: trans-Oct-2-enoyl-[acp] <=> Octanoyl-[acp]. Octanoyl-[acp] + NAD+ <=> trans-Oct-2-enoyl-[acp] + NADH + H+ (R04958, EC 1.3.1.9). Catalysed by enoyl-[acyl-carrier protein] reductase I: Pecwa_2618. Alternatively: Octanoyl-[acp] + NADP+ <=> trans-Oct-2-enoyl-[acp] + NADPH + H+ (R04959, EC 1.3.1.10). Catalysed by enoyl-[acyl-carrier protein] reductase I: Pecwa_2618.
Step 13: Octanoyl-[acp] + Malonyl-[acyl-carrier protein] <=> 3-Oxodecanoyl-[acp]. Octanoyl-[acp] + Malonyl-[acyl-carrier protein] <=> 3-Oxodecanoyl-[acp] + CO2 + Acyl-carrier protein (R04960, EC 2.3.1.179, 2.3.1.41). Catalysed by 3-oxoacyl-[acyl-carrier-protein] synthase I: Pecwa_1459, Pecwa_4579; 3-oxoacyl-[acyl-carrier-protein] synthase II: Pecwa_2806, Pecwa_4582.
Step 14: 3-Oxodecanoyl-[acp] <=> (3R)-3-Hydroxydecanoyl-[acyl-carrier protein]. (3R)-3-Hydroxydecanoyl-[acyl-carrier protein] + NADP+ <=> 3-Oxodecanoyl-[acp] + NADPH (R04534, EC 1.1.1.100). Catalysed by 3-oxoacyl-[acyl-carrier protein] reductase: Pecwa_2808, Pecwa_3713, Pecwa_4581.
Step 15: (3R)-3-Hydroxydecanoyl-[acyl-carrier protein] <=> trans-Dec-2-enoyl-[acp]. (3R)-3-Hydroxydecanoyl-[acyl-carrier protein] <=> trans-Dec-2-enoyl-[acp] + H2O (R04535, EC 4.2.1.59). Catalysed by 3-hydroxyacyl-[acyl-carrier protein] dehydratase / trans-2-decenoyl-[acyl-carrier protein] isomerase: Pecwa_2861; 3-hydroxyacyl-[acyl-carrier-protein] dehydratase: Pecwa_3349.
Step 16: trans-Dec-2-enoyl-[acp] <=> Decanoyl-[acp]. Decanoyl-[acp] + NAD+ <=> trans-Dec-2-enoyl-[acp] + NADH + H+ (R04961, EC 1.3.1.9). Catalysed by enoyl-[acyl-carrier protein] reductase I: Pecwa_2618. Alternatively: Decanoyl-[acp] + NADP+ <=> trans-Dec-2-enoyl-[acp] + NADPH + H+ (R04962, EC 1.3.1.10). Catalysed by enoyl-[acyl-carrier protein] reductase I: Pecwa_2618.
Step 17: Decanoyl-[acp] + Malonyl-[acyl-carrier protein] <=> 3-Oxododecanoyl-[acp]. Decanoyl-[acp] + Malonyl-[acyl-carrier protein] <=> 3-Oxododecanoyl-[acp] + CO2 + Acyl-carrier protein (R04963, EC 2.3.1.179, 2.3.1.41). Catalysed by 3-oxoacyl-[acyl-carrier-protein] synthase I: Pecwa_1459, Pecwa_4579; 3-oxoacyl-[acyl-carrier-protein] synthase II: Pecwa_2806, Pecwa_4582.
Step 18: 3-Oxododecanoyl-[acp] <=> (3R)-3-Hydroxydodecanoyl-[acyl-carrier protein]. (3R)-3-Hydroxydodecanoyl-[acyl-carrier protein] + NADP+ <=> 3-Oxododecanoyl-[acp] + NADPH + H+ (R04964, EC 1.1.1.100). Catalysed by 3-oxoacyl-[acyl-carrier protein] reductase: Pecwa_2808, Pecwa_3713, Pecwa_4581.
Step 19: (3R)-3-Hydroxydodecanoyl-[acyl-carrier protein] <=> trans-Dodec-2-enoyl-[acp]. (3R)-3-Hydroxydodecanoyl-[acyl-carrier protein] <=> trans-Dodec-2-enoyl-[acp] + H2O (R04965, EC 4.2.1.59). Catalysed by 3-hydroxyacyl-[acyl-carrier protein] dehydratase / trans-2-decenoyl-[acyl-carrier protein] isomerase: Pecwa_2861; 3-hydroxyacyl-[acyl-carrier-protein] dehydratase: Pecwa_3349.
Step 20: trans-Dodec-2-enoyl-[acp] <=> Dodecanoyl-[acyl-carrier protein]. Dodecanoyl-[acyl-carrier protein] + NAD+ <=> trans-Dodec-2-enoyl-[acp] + NADH + H+ (R04724, EC 1.3.1.9). Catalysed by enoyl-[acyl-carrier protein] reductase I: Pecwa_2618. Alternatively: Dodecanoyl-[acyl-carrier protein] + NADP+ <=> trans-Dodec-2-enoyl-[acp] + NADPH + H+ (R04725, EC 1.3.1.10). Catalysed by enoyl-[acyl-carrier protein] reductase I: Pecwa_2618.
Step 21: Dodecanoyl-[acyl-carrier protein] + Malonyl-[acyl-carrier protein] <=> 3-Oxotetradecanoyl-[acp]. Dodecanoyl-[acyl-carrier protein] + Malonyl-[acyl-carrier protein] <=> 3-Oxotetradecanoyl-[acp] + CO2 + Acyl-carrier protein (R04726, EC 2.3.1.179, 2.3.1.41). Catalysed by 3-oxoacyl-[acyl-carrier-protein] synthase I: Pecwa_1459, Pecwa_4579; 3-oxoacyl-[acyl-carrier-protein] synthase II: Pecwa_2806, Pecwa_4582.
Step 22: 3-Oxotetradecanoyl-[acp] <=> (3R)-3-Hydroxytetradecanoyl-[acyl-carrier protein]. (3R)-3-Hydroxytetradecanoyl-[acyl-carrier protein] + NADP+ <=> 3-Oxotetradecanoyl-[acp] + NADPH + H+ (R04566, EC 1.1.1.100). Catalysed by 3-oxoacyl-[acyl-carrier protein] reductase: Pecwa_2808, Pecwa_3713, Pecwa_4581.
Step 23: (3R)-3-Hydroxytetradecanoyl-[acyl-carrier protein] <=> trans-Tetradec-2-enoyl-[acp]. (3R)-3-Hydroxytetradecanoyl-[acyl-carrier protein] <=> trans-Tetradec-2-enoyl-[acp] + H2O (R04568, EC 4.2.1.59). Catalysed by 3-hydroxyacyl-[acyl-carrier protein] dehydratase / trans-2-decenoyl-[acyl-carrier protein] isomerase: Pecwa_2861; 3-hydroxyacyl-[acyl-carrier-protein] dehydratase: Pecwa_3349.
Step 24: trans-Tetradec-2-enoyl-[acp] <=> Tetradecanoyl-[acp]. Tetradecanoyl-[acp] + NAD+ <=> trans-Tetradec-2-enoyl-[acp] + NADH + H+ (R04966, EC 1.3.1.9). Catalysed by enoyl-[acyl-carrier protein] reductase I: Pecwa_2618. Alternatively: Tetradecanoyl-[acp] + NADP+ <=> trans-Tetradec-2-enoyl-[acp] + NADPH + H+ (R04967, EC 1.3.1.10). Catalysed by enoyl-[acyl-carrier protein] reductase I: Pecwa_2618.
Step 25: Tetradecanoyl-[acp] + Malonyl-[acyl-carrier protein] <=> 3-Oxohexadecanoyl-[acp]. Tetradecanoyl-[acp] + Malonyl-[acyl-carrier protein] <=> 3-Oxohexadecanoyl-[acp] + CO2 + Acyl-carrier protein (R04968, EC 2.3.1.179, 2.3.1.41). Catalysed by 3-oxoacyl-[acyl-carrier-protein] synthase I: Pecwa_1459, Pecwa_4579; 3-oxoacyl-[acyl-carrier-protein] synthase II: Pecwa_2806, Pecwa_4582.
Step 26: 3-Oxohexadecanoyl-[acp] <=> (3R)-3-Hydroxypalmitoyl-[acyl-carrier protein]. (3R)-3-Hydroxypalmitoyl-[acyl-carrier protein] + NADP+ <=> 3-Oxohexadecanoyl-[acp] + NADPH + H+ (R04543, EC 1.1.1.100). Catalysed by 3-oxoacyl-[acyl-carrier protein] reductase: Pecwa_2808, Pecwa_3713, Pecwa_4581.
Step 27: (3R)-3-Hydroxypalmitoyl-[acyl-carrier protein] <=> trans-Hexadec-2-enoyl-[acp]. (3R)-3-Hydroxypalmitoyl-[acyl-carrier protein] <=> trans-Hexadec-2-enoyl-[acp] + H2O (R04544, EC 4.2.1.59). Catalysed by 3-hydroxyacyl-[acyl-carrier protein] dehydratase / trans-2-decenoyl-[acyl-carrier protein] isomerase: Pecwa_2861; 3-hydroxyacyl-[acyl-carrier-protein] dehydratase: Pecwa_3349.
Step 28: trans-Hexadec-2-enoyl-[acp] <=> Hexadecanoyl-[acp]. Hexadecanoyl-[acp] + NAD+ <=> trans-Hexadec-2-enoyl-[acp] + NADH + H+ (R04969, EC 1.3.1.9). Catalysed by enoyl-[acyl-carrier protein] reductase I: Pecwa_2618. Alternatively: Hexadecanoyl-[acp] + NADP+ <=> trans-Hexadec-2-enoyl-[acp] + NADPH + H+ (R04970, EC 1.3.1.10). Catalysed by enoyl-[acyl-carrier protein] reductase I: Pecwa_2618.

beta-Oxidation (module M00087, complete in this genome):
Step 1: Palmitoyl-CoA <=> trans-Hexadec-2-enoyl-CoA. Palmitoyl-CoA + FAD <=> trans-Hexadec-2-enoyl-CoA + FADH2 (R01279, EC 1.3.99.-). Catalysed by acyl-CoA dehydrogenase: Pecwa_3444.
Step 2: trans-Hexadec-2-enoyl-CoA <=> (S)-3-Hydroxyhexadecanoyl-CoA. (S)-3-Hydroxyhexadecanoyl-CoA <=> trans-Hexadec-2-enoyl-CoA + H2O (R04738, EC 4.2.1.17). Catalysed by 3-hydroxyacyl-CoA dehydrogenase / enoyl-CoA hydratase / 3-hydroxybutyryl-CoA epimerase: Pecwa_1444; 3-hydroxyacyl-CoA dehydrogenase / enoyl-CoA hydratase / 3-hydroxybutyryl-CoA epimerase / enoyl-CoA isomerase: Pecwa_4234.
Step 3: (S)-3-Hydroxyhexadecanoyl-CoA <=> 3-Oxopalmitoyl-CoA. (S)-3-Hydroxyhexadecanoyl-CoA + NAD+ <=> 3-Oxopalmitoyl-CoA + NADH + H+ (R04737, EC 1.1.1.35). Catalysed by 3-hydroxyacyl-CoA dehydrogenase / enoyl-CoA hydratase / 3-hydroxybutyryl-CoA epimerase: Pecwa_1444; 3-hydroxyacyl-CoA dehydrogenase / enoyl-CoA hydratase / 3-hydroxybutyryl-CoA epimerase / enoyl-CoA isomerase: Pecwa_4234.
Step 4: 3-Oxopalmitoyl-CoA <=> Tetradecanoyl-CoA + Acetyl-CoA. Tetradecanoyl-CoA + Acetyl-CoA <=> CoA + 3-Oxopalmitoyl-CoA (R03991, EC 2.3.1.16). Catalysed by acetyl-CoA acyltransferase: Pecwa_1443, Pecwa_4235.
Step 5: Tetradecanoyl-CoA <=> trans-Tetradec-2-enoyl-CoA. Tetradecanoyl-CoA + FAD <=> trans-Tetradec-2-enoyl-CoA + FADH2 (R03990, EC 1.3.99.-). Catalysed by acyl-CoA dehydrogenase: Pecwa_3444.
Step 6: trans-Tetradec-2-enoyl-CoA <=> (S)-3-Hydroxytetradecanoyl-CoA. (S)-3-Hydroxytetradecanoyl-CoA <=> trans-Tetradec-2-enoyl-CoA + H2O (R04740, EC 4.2.1.17). Catalysed by 3-hydroxyacyl-CoA dehydrogenase / enoyl-CoA hydratase / 3-hydroxybutyryl-CoA epimerase: Pecwa_1444; 3-hydroxyacyl-CoA dehydrogenase / enoyl-CoA hydratase / 3-hydroxybutyryl-CoA epimerase / enoyl-CoA isomerase: Pecwa_4234.
Step 7: (S)-3-Hydroxytetradecanoyl-CoA <=> 3-Oxotetradecanoyl-CoA. (S)-3-Hydroxytetradecanoyl-CoA + NAD+ <=> 3-Oxotetradecanoyl-CoA + NADH (R04739, EC 1.1.1.35). Catalysed by 3-hydroxyacyl-CoA dehydrogenase / enoyl-CoA hydratase / 3-hydroxybutyryl-CoA epimerase: Pecwa_1444; 3-hydroxyacyl-CoA dehydrogenase / enoyl-CoA hydratase / 3-hydroxybutyryl-CoA epimerase / enoyl-CoA isomerase: Pecwa_4234.
Step 8: 3-Oxotetradecanoyl-CoA <=> Lauroyl-CoA + Acetyl-CoA. Lauroyl-CoA + Acetyl-CoA <=> CoA + 3-Oxotetradecanoyl-CoA (R03858, EC 2.3.1.16). Catalysed by acetyl-CoA acyltransferase: Pecwa_1443, Pecwa_4235.
Step 9: Lauroyl-CoA <=> 2-trans-Dodecenoyl-CoA. Lauroyl-CoA + FAD <=> 2-trans-Dodecenoyl-CoA + FADH2 (R03857, EC 1.3.99.-). Catalysed by acyl-CoA dehydrogenase: Pecwa_3444.
Step 10: 2-trans-Dodecenoyl-CoA <=> (S)-3-Hydroxydodecanoyl-CoA. (S)-3-Hydroxydodecanoyl-CoA <=> 2-trans-Dodecenoyl-CoA + H2O (R04170, EC 4.2.1.17). Catalysed by 3-hydroxyacyl-CoA dehydrogenase / enoyl-CoA hydratase / 3-hydroxybutyryl-CoA epimerase: Pecwa_1444; 3-hydroxyacyl-CoA dehydrogenase / enoyl-CoA hydratase / 3-hydroxybutyryl-CoA epimerase / enoyl-CoA isomerase: Pecwa_4234.
Step 11: (S)-3-Hydroxydodecanoyl-CoA <=> 3-Oxododecanoyl-CoA. (S)-3-Hydroxydodecanoyl-CoA + NAD+ <=> 3-Oxododecanoyl-CoA + NADH + H+ (R04741, EC 1.1.1.35). Catalysed by 3-hydroxyacyl-CoA dehydrogenase / enoyl-CoA hydratase / 3-hydroxybutyryl-CoA epimerase: Pecwa_1444; 3-hydroxyacyl-CoA dehydrogenase / enoyl-CoA hydratase / 3-hydroxybutyryl-CoA epimerase / enoyl-CoA isomerase: Pecwa_4234.
Step 12: 3-Oxododecanoyl-CoA <=> Decanoyl-CoA + Acetyl-CoA. Decanoyl-CoA + Acetyl-CoA <=> CoA + 3-Oxododecanoyl-CoA (R04742, EC 2.3.1.16). Catalysed by acetyl-CoA acyltransferase: Pecwa_1443, Pecwa_4235.
Step 13: Decanoyl-CoA <=> trans-Dec-2-enoyl-CoA. Decanoyl-CoA + FAD <=> trans-Dec-2-enoyl-CoA + FADH2 (R04754, EC 1.3.99.-). Catalysed by acyl-CoA dehydrogenase: Pecwa_3444.
Step 14: trans-Dec-2-enoyl-CoA <=> (S)-Hydroxydecanoyl-CoA. (S)-Hydroxydecanoyl-CoA <=> trans-Dec-2-enoyl-CoA + H2O (R04744, EC 4.2.1.17). Catalysed by 3-hydroxyacyl-CoA dehydrogenase / enoyl-CoA hydratase / 3-hydroxybutyryl-CoA epimerase: Pecwa_1444; 3-hydroxyacyl-CoA dehydrogenase / enoyl-CoA hydratase / 3-hydroxybutyryl-CoA epimerase / enoyl-CoA isomerase: Pecwa_4234.
Step 15: (S)-Hydroxydecanoyl-CoA <=> 3-Oxodecanoyl-CoA. Reaction R04743. No gene is listed for this step.
Step 16: 3-Oxodecanoyl-CoA <=> Octanoyl-CoA + Acetyl-CoA. Octanoyl-CoA + Acetyl-CoA <=> CoA + 3-Oxodecanoyl-CoA (R03778, EC 2.3.1.16). Catalysed by acetyl-CoA acyltransferase: Pecwa_1443, Pecwa_4235.
Step 17: Octanoyl-CoA <=> trans-Oct-2-enoyl-CoA. Octanoyl-CoA + FAD <=> trans-Oct-2-enoyl-CoA + FADH2 (R03777, EC 1.3.99.-). Catalysed by acyl-CoA dehydrogenase: Pecwa_3444.
Step 18: trans-Oct-2-enoyl-CoA <=> (S)-3-Hydroxyoctanoyl-CoA. (S)-3-Hydroxyoctanoyl-CoA <=> trans-Oct-2-enoyl-CoA + H2O (R04746, EC 4.2.1.17). Catalysed by 3-hydroxyacyl-CoA dehydrogenase / enoyl-CoA hydratase / 3-hydroxybutyryl-CoA epimerase: Pecwa_1444; 3-hydroxyacyl-CoA dehydrogenase / enoyl-CoA hydratase / 3-hydroxybutyryl-CoA epimerase / enoyl-CoA isomerase: Pecwa_4234.
Step 19: (S)-3-Hydroxyoctanoyl-CoA <=> 3-Oxooctanoyl-CoA. (S)-3-Hydroxyoctanoyl-CoA + NAD+ <=> 3-Oxooctanoyl-CoA + NADH + H+ (R04745, EC 1.1.1.35). Catalysed by 3-hydroxyacyl-CoA dehydrogenase / enoyl-CoA hydratase / 3-hydroxybutyryl-CoA epimerase: Pecwa_1444; 3-hydroxyacyl-CoA dehydrogenase / enoyl-CoA hydratase / 3-hydroxybutyryl-CoA epimerase / enoyl-CoA isomerase: Pecwa_4234.
Step 20: 3-Oxooctanoyl-CoA <=> Hexanoyl-CoA + Acetyl-CoA. Hexanoyl-CoA + Acetyl-CoA <=> CoA + 3-Oxooctanoyl-CoA (R04747, EC 2.3.1.16). Catalysed by acetyl-CoA acyltransferase: Pecwa_1443, Pecwa_4235.
Step 21: Hexanoyl-CoA <=> trans-Hex-2-enoyl-CoA. Hexanoyl-CoA + FAD <=> trans-Hex-2-enoyl-CoA + FADH2 (R04751, EC 1.3.99.-). Catalysed by acyl-CoA dehydrogenase: Pecwa_3444.
Step 22: trans-Hex-2-enoyl-CoA <=> (S)-Hydroxyhexanoyl-CoA. (S)-Hydroxyhexanoyl-CoA <=> trans-Hex-2-enoyl-CoA + H2O (R04749, EC 4.2.1.17). Catalysed by 3-hydroxyacyl-CoA dehydrogenase / enoyl-CoA hydratase / 3-hydroxybutyryl-CoA epimerase: Pecwa_1444; 3-hydroxyacyl-CoA dehydrogenase / enoyl-CoA hydratase / 3-hydroxybutyryl-CoA epimerase / enoyl-CoA isomerase: Pecwa_4234.
Step 23: (S)-Hydroxyhexanoyl-CoA <=> 3-Oxohexanoyl-CoA. (S)-Hydroxyhexanoyl-CoA + NAD+ <=> 3-Oxohexanoyl-CoA + NADH + H+ (R04748, EC 1.1.1.35). Catalysed by 3-hydroxyacyl-CoA dehydrogenase / enoyl-CoA hydratase / 3-hydroxybutyryl-CoA epimerase: Pecwa_1444; 3-hydroxyacyl-CoA dehydrogenase / enoyl-CoA hydratase / 3-hydroxybutyryl-CoA epimerase / enoyl-CoA isomerase: Pecwa_4234.
Step 24: 3-Oxohexanoyl-CoA <=> Butanoyl-CoA + Acetyl-CoA. Acetyl-CoA + Butanoyl-CoA <=> CoA + 3-Oxohexanoyl-CoA (R01177, EC 2.3.1.16, 2.3.1.9). Catalysed by acetyl-CoA C-acetyltransferase: Pecwa_3171; acetyl-CoA acyltransferase: Pecwa_1443, Pecwa_4235.
Step 25: Butanoyl-CoA <=> Crotonoyl-CoA. Butanoyl-CoA + FAD <=> FADH2 + Crotonoyl-CoA (R01175, EC 1.3.99.-). Catalysed by acyl-CoA dehydrogenase: Pecwa_3444.
Step 26: Crotonoyl-CoA <=> (S)-3-Hydroxybutanoyl-CoA. (S)-3-Hydroxybutanoyl-CoA <=> Crotonoyl-CoA + H2O (R03026, EC 4.2.1.17). Catalysed by 3-hydroxyacyl-CoA dehydrogenase / enoyl-CoA hydratase / 3-hydroxybutyryl-CoA epimerase: Pecwa_1444; 3-hydroxyacyl-CoA dehydrogenase / enoyl-CoA hydratase / 3-hydroxybutyryl-CoA epimerase / enoyl-CoA isomerase: Pecwa_4234.
Step 27: (S)-3-Hydroxybutanoyl-CoA <=> Acetoacetyl-CoA. (S)-3-Hydroxybutanoyl-CoA + NAD+ <=> Acetoacetyl-CoA + NADH + H+ (R01975, EC 1.1.1.35). Catalysed by 3-hydroxyacyl-CoA dehydrogenase / enoyl-CoA hydratase / 3-hydroxybutyryl-CoA epimerase: Pecwa_1444; 3-hydroxyacyl-CoA dehydrogenase / enoyl-CoA hydratase / 3-hydroxybutyryl-CoA epimerase / enoyl-CoA isomerase: Pecwa_4234.
Step 28: Acetoacetyl-CoA <=> Acetyl-CoA. 2 Acetyl-CoA <=> CoA + Acetoacetyl-CoA (R00238, EC 2.3.1.16, 2.3.1.9). Catalysed by acetyl-CoA C-acetyltransferase: Pecwa_3171; acetyl-CoA acyltransferase: Pecwa_1443, Pecwa_4235.

Tetrahydrofolate biosynthesis, GTP => THF (module M00126, complete in this genome):
Step 1: GTP <=> Formamidopyrimidine nucleoside triphosphate. GTP + H2O <=> Formamidopyrimidine nucleoside triphosphate (R00428, EC 3.5.4.16). Catalysed by GTP cyclohydrolase IA: Pecwa_1941.
Step 2: Formamidopyrimidine nucleoside triphosphate <=> 2,5-Diaminopyrimidine nucleoside triphosphate. Formamidopyrimidine nucleoside triphosphate + H2O <=> 2,5-Diaminopyrimidine nucleoside triphosphate + Formate (R05046, EC 3.5.4.16). Catalysed by GTP cyclohydrolase IA: Pecwa_1941.
Step 3: 2,5-Diaminopyrimidine nucleoside triphosphate <=> 2,5-Diamino-6-(5'-triphosphoryl-3',4'-trihydroxy-2'-oxopentyl)-amino-4-oxopyrimidine (R05048, EC 3.5.4.16). Catalysed by GTP cyclohydrolase IA: Pecwa_1941.
Step 4: 2,5-Diamino-6-(5'-triphosphoryl-3',4'-trihydroxy-2'-oxopentyl)-amino-4-oxopyrimidine <=> 7,8-Dihydroneopterin 3'-triphosphate. 7,8-Dihydroneopterin 3'-triphosphate + H2O <=> 2,5-Diamino-6-(5'-triphosphoryl-3',4'-trihydroxy-2'-oxopentyl)-amino-4-oxopyrimidine (R04639, EC 3.5.4.16). Catalysed by GTP cyclohydrolase IA: Pecwa_1941.
Step 5: 7,8-Dihydroneopterin 3'-triphosphate <=> Dihydroneopterin phosphate. 7,8-Dihydroneopterin 3'-triphosphate + H2O <=> Dihydroneopterin phosphate + Diphosphate (R04638, EC 3.6.1.67). Catalysed by dihydroneopterin triphosphate diphosphatase: Pecwa_2100.
Step 6: Dihydroneopterin phosphate <=> 7,8-Dihydroneopterin. Reaction R04621. No gene is listed for this step.
* Alternative to steps 5-6: 7,8-Dihydroneopterin 3'-triphosphate <=> 7,8-Dihydroneopterin. 7,8-Dihydroneopterin 3'-triphosphate + 3 H2O <=> 7,8-Dihydroneopterin + 3 Orthophosphate (R04620, EC 3.1.3.1). Catalysed by alkaline phosphatase: Pecwa_4114.
Step 7: 7,8-Dihydroneopterin <=> 6-(Hydroxymethyl)-7,8-dihydropterin. 7,8-Dihydroneopterin <=> Glycolaldehyde + 6-(Hydroxymethyl)-7,8-dihydropterin (R03504, EC 4.1.2.25). Catalysed by 7,8-dihydroneopterin aldolase/epimerase/oxygenase: Pecwa_3569.
Step 8: 6-(Hydroxymethyl)-7,8-dihydropterin <=> 6-Hydroxymethyl-7,8-dihydropterin diphosphate. ATP + 6-(Hydroxymethyl)-7,8-dihydropterin <=> AMP + 6-Hydroxymethyl-7,8-dihydropterin diphosphate (R03503, EC 2.7.6.3). Catalysed by 2-amino-4-hydroxy-6-hydroxymethyldihydropteridine diphosphokinase: Pecwa_1161.
Step 9: From the product of step 7: 6-(Hydroxymethyl)-7,8-dihydropterin <=> Dihydropteroate. 6-(Hydroxymethyl)-7,8-dihydropterin + 4-Aminobenzoate <=> Dihydropteroate + H2O (R03066, EC 2.5.1.15). Catalysed by dihydropteroate synthase: Pecwa_0802.
Step 10: From the product of step 8: 6-Hydroxymethyl-7,8-dihydropterin diphosphate <=> Dihydropteroate. 6-Hydroxymethyl-7,8-dihydropterin diphosphate + 4-Aminobenzoate <=> Diphosphate + Dihydropteroate (R03067, EC 2.5.1.15). Catalysed by dihydropteroate synthase: Pecwa_0802.
Step 11: Dihydropteroate <=> Dihydrofolate. ATP + Dihydropteroate + L-Glutamate <=> ADP + Orthophosphate + Dihydrofolate (R02237, EC 6.3.2.12, 6.3.2.17). Catalysed by dihydrofolate synthase / folylpolyglutamate synthase: Pecwa_1468.
Step 12: Dihydrofolate <=> Tetrahydrofolate. Tetrahydrofolate + NAD+ <=> Dihydrofolate + NADH + H+ (R00936, EC 1.5.1.3). Catalysed by dihydrofolate reductase: Pecwa_3836; dihydromonapterin reductase / dihydrofolate reductase: Pecwa_2577. Alternatively: Tetrahydrofolate + NADP+ <=> Dihydrofolate + NADPH + H+ (R00939, EC 1.5.1.3). Catalysed by dihydrofolate reductase: Pecwa_3836; dihydromonapterin reductase / dihydrofolate reductase: Pecwa_2577.

Citrate cycle (TCA cycle, Krebs cycle) (module M00009, complete in this genome):
Step 1: Acetyl-CoA + Oxaloacetate <=> Citrate. Citrate + CoA <=> Acetyl-CoA + H2O + Oxaloacetate (R00351, EC 2.3.3.1). Catalysed by citrate synthase: Pecwa_3105, Pecwa_4085.
Step 2: Citrate <=> Isocitrate. Citrate <=> cis-Aconitate + H2O (R01325, EC 4.2.1.3). Catalysed by aconitate hydratase 2 / 2-methylisocitrate dehydratase: Pecwa_3738; aconitate hydratase A / 2-methylisocitrate dehydratase: Pecwa_2656. Then: Isocitrate <=> cis-Aconitate + H2O (R01900, EC 4.2.1.3). Catalysed by aconitate hydratase 2 / 2-methylisocitrate dehydratase: Pecwa_3738; aconitate hydratase A / 2-methylisocitrate dehydratase: Pecwa_2656. Alternatively: Citrate <=> Isocitrate (R01324, EC 4.2.1.3). Catalysed by aconitate hydratase 2 / 2-methylisocitrate dehydratase: Pecwa_3738; aconitate hydratase A / 2-methylisocitrate dehydratase: Pecwa_2656.
Step 3: Isocitrate <=> 2-Oxoglutarate. Isocitrate + NADP+ <=> Oxalosuccinate + NADPH + H+ (R01899, EC 1.1.1.42). Catalysed by isocitrate dehydrogenase: Pecwa_2157. Then: Oxalosuccinate <=> 2-Oxoglutarate + CO2 (R00268, EC 1.1.1.42). Catalysed by isocitrate dehydrogenase: Pecwa_2157. Alternatively: Isocitrate + NADP+ <=> 2-Oxoglutarate + CO2 + NADPH + H+ (R00267, EC 1.1.1.42). Catalysed by isocitrate dehydrogenase: Pecwa_2157.
Step 4: 2-Oxoglutarate + Enzyme N6-(lipoyl)lysine => [Dihydrolipoyllysine-residue succinyltransferase] S-succinyldihydrolipoyllysine. 2-Oxoglutarate + Thiamin diphosphate <=> 3-Carboxy-1-hydroxypropyl-ThPP + CO2 (R00621, EC 1.2.4.2). Catalysed by 2-oxoglutarate dehydrogenase E1 component: Pecwa_3100. Then: 3-Carboxy-1-hydroxypropyl-ThPP + Enzyme N6-(lipoyl)lysine <=> [Dihydrolipoyllysine-residue succinyltransferase] S-succinyldihydrolipoyllysine + Thiamin diphosphate (R03316, EC 1.2.4.2). Catalysed by 2-oxoglutarate dehydrogenase E1 component: Pecwa_3100. Alternatively: 2-Oxoglutarate + Enzyme N6-(lipoyl)lysine <=> [Dihydrolipoyllysine-residue succinyltransferase] S-succinyldihydrolipoyllysine + CO2 (R01700, EC 1.2.4.2). Catalysed by 2-oxoglutarate dehydrogenase E1 component: Pecwa_3100.
Step 5: [Dihydrolipoyllysine-residue succinyltransferase] S-succinyldihydrolipoyllysine => Succinyl-CoA + Enzyme N6-(dihydrolipoyl)lysine. Succinyl-CoA + Enzyme N6-(dihydrolipoyl)lysine <=> CoA + [Dihydrolipoyllysine-residue succinyltransferase] S-succinyldihydrolipoyllysine (R02570, EC 2.3.1.61). Catalysed by 2-oxoglutarate dehydrogenase E2 component (dihydrolipoamide succinyltransferase): Pecwa_3099.
Step 6: Enzyme N6-(dihydrolipoyl)lysine <=> Enzyme N6-(lipoyl)lysine. Enzyme N6-(dihydrolipoyl)lysine + NAD+ <=> Enzyme N6-(lipoyl)lysine + NADH + H+ (R07618, EC 1.8.1.4). Catalysed by dihydrolipoyl dehydrogenase: Pecwa_3752.
Step 7: Succinyl-CoA <=> Succinate. ATP + Succinate + CoA <=> ADP + Orthophosphate + Succinyl-CoA (R00405, EC 6.2.1.5). Catalysed by succinyl-CoA synthetase alpha subunit: Pecwa_3097; succinyl-CoA synthetase beta subunit: Pecwa_3098.
Step 8: Succinate <=> Fumarate. Quinone + Succinate <=> Hydroquinone + Fumarate (R02164, EC 1.3.5.1). Catalysed by succinate dehydrogenase flavoprotein subunit: Pecwa_3102; succinate dehydrogenase iron-sulfur subunit: Pecwa_3101; succinate dehydrogenase cytochrome b subunit: Pecwa_3104; succinate dehydrogenase membrane anchor subunit: Pecwa_3103; succinate dehydrogenase flavoprotein subunit: Pecwa_3936; succinate dehydrogenase iron-sulfur subunit: Pecwa_3937; succinate dehydrogenase subunit D: subunit.
Step 9: Fumarate <=> (S)-Malate. (S)-Malate <=> Fumarate + H2O (R01082, EC 4.2.1.2). Catalysed by fumarate hydratase, class I: Pecwa_1023; fumarate hydratase, class II: Pecwa_2341.
Step 10: (S)-Malate <=> Oxaloacetate. (S)-Malate + NAD+ <=> Oxaloacetate + NADH + H+ (R00342, EC 1.1.1.37). Catalysed by malate dehydrogenase: Pecwa_0788. Alternatively: (S)-Malate + Quinone <=> Oxaloacetate + Hydroquinone (R00361, EC 1.1.5.4). Catalysed by malate dehydrogenase (quinone): Pecwa_1438.

De novo purine biosynthesis, PRPP + glutamine => IMP (module M00048, complete in this genome):
Step 1: 5-Phospho-alpha-D-ribose 1-diphosphate + L-Glutamine <=> 5-Phosphoribosylamine. 5-Phosphoribosylamine + Diphosphate + L-Glutamate <=> L-Glutamine + 5-Phospho-alpha-D-ribose 1-diphosphate + H2O (R01072, EC 2.4.2.14). Catalysed by amidophosphoribosyltransferase: Pecwa_1471.
Step 2: 5-Phosphoribosylamine <=> 5'-Phosphoribosylglycinamide. ATP + 5-Phosphoribosylamine + Glycine <=> ADP + Orthophosphate + 5'-Phosphoribosylglycinamide (R04144, EC 6.3.4.13). Catalysed by phosphoribosylamine---glycine ligase: Pecwa_0228.
Step 3: 5'-Phosphoribosylglycinamide <=> 5'-Phosphoribosyl-N-formylglycinamide. 10-Formyltetrahydrofolate + 5'-Phosphoribosylglycinamide <=> Tetrahydrofolate + 5'-Phosphoribosyl-N-formylglycinamide (R04325, EC 2.1.2.2). Catalysed by phosphoribosylglycinamide formyltransferase 1: Pecwa_3188. Alternatively: Formate + ATP + 5'-Phosphoribosylglycinamide <=> ADP + Orthophosphate + 5'-Phosphoribosyl-N-formylglycinamide (R06974, EC 6.3.1.21). Catalysed by phosphoribosylglycinamide formyltransferase 2: Pecwa_2118.
Step 4: 5'-Phosphoribosyl-N-formylglycinamide <=> 2-(Formamido)-N1-(5'-phosphoribosyl)acetamidine. ATP + 5'-Phosphoribosyl-N-formylglycinamide + L-Glutamine + H2O <=> ADP + Orthophosphate + 2-(Formamido)-N1-(5'-phosphoribosyl)acetamidine + L-Glutamate (R04463, EC 6.3.5.3). Catalysed by phosphoribosylformylglycinamidine synthase: Pecwa_1223.
Step 5: 2-(Formamido)-N1-(5'-phosphoribosyl)acetamidine <=> Aminoimidazole ribotide. ATP + 2-(Formamido)-N1-(5'-phosphoribosyl)acetamidine <=> ADP + Orthophosphate + Aminoimidazole ribotide (R04208, EC 6.3.3.1). Catalysed by phosphoribosylformylglycinamidine cyclo-ligase: Pecwa_3187.
Step 6: Aminoimidazole ribotide <=> 5-Carboxyamino-1-(5-phospho-D-ribosyl)imidazole. ATP + Aminoimidazole ribotide + HCO3- <=> ADP + Orthophosphate + 5-Carboxyamino-1-(5-phospho-D-ribosyl)imidazole (R07404, EC 6.3.4.18). Catalysed by 5-(carboxyamino)imidazole ribonucleotide synthase: Pecwa_1340.
Step 7: 5-Carboxyamino-1-(5-phospho-D-ribosyl)imidazole <=> 1-(5-Phospho-D-ribosyl)-5-amino-4-imidazolecarboxylate (R07405, EC 5.4.99.18). Catalysed by 5-(carboxyamino)imidazole ribonucleotide mutase: Pecwa_1341.
Step 8: 1-(5-Phospho-D-ribosyl)-5-amino-4-imidazolecarboxylate <=> 1-(5'-Phosphoribosyl)-5-amino-4-(N-succinocarboxamide)-imidazole. ATP + 1-(5-Phospho-D-ribosyl)-5-amino-4-imidazolecarboxylate + L-Aspartate <=> ADP + Orthophosphate + 1-(5'-Phosphoribosyl)-5-amino-4-(N-succinocarboxamide)-imidazole (R04591, EC 6.3.2.6). Catalysed by phosphoribosylaminoimidazole-succinocarboxamide synthase: Pecwa_3177.
Step 9: 1-(5'-Phosphoribosyl)-5-amino-4-(N-succinocarboxamide)-imidazole <=> 1-(5'-Phosphoribosyl)-5-amino-4-imidazolecarboxamide. 1-(5'-Phosphoribosyl)-5-amino-4-(N-succinocarboxamide)-imidazole <=> Fumarate + 1-(5'-Phosphoribosyl)-5-amino-4-imidazolecarboxamide (R04559, EC 4.3.2.2). Catalysed by adenylosuccinate lyase: Pecwa_2152, Pecwa_4188.
